Alternate Carbon and Nitrogen source, Amines and Polyamines Metabolism in an organism or community that the file does not name
Subsystem of SRR9220107.asm1 (Gibbons-Lab/2021_microbiome_course_data), a genome-scale metabolic model of an organism or community that the file does not name. It holds 21 reactions and 14 genes.
The model file names no subsystems; reactions are grouped by the subsystem or pathway that their identifiers have in BiGG, VMH, KEGG or MetaCyc, so a group may be only a fragment of its pathway.

1. Betaine-aldehyde dehydrogenase, EC 1.2.1.8
   Betaine aldehyde + H2O + NADP+ -> Glycine betaine + 2 H+ + NADPH  (cytosol)
   Genes: k141_169_33

2. Glycine betaine demethylase
   Glycine betaine + H2O + O2 -> N,N-Dimethylglycine + Formaldehyde + Hydrogen peroxide  (cytosol)
   Genes: k141_215_16

3. Dimethylglycine dehydrogenase
   N,N-Dimethylglycine + H2O + NAD+ <-> Formaldehyde + H+ + NADH + Sarcosine  (cytosol)
   Genes: k141_200_178 and k141_48_109

4. Sarcosine oxidase  tetrahydrofolate dependent
   O2 + Sarcosine + 5,6,7,8-Tetrahydrofolate -> Glycine + Hydrogen peroxide + 5,10-Methylenetetrahydrofolate  (cytosol)
   Genes: k141_165_21

5. CHOLINE-SULFATASE-RXN, EC 3.1.6.6
   Choline sulfate + H2O -> Choline + H+ + Sulfate  (cytosol)
   Genes: k141_267_97

6. Creatinase
   Creatine cytosol + H2O -> Sarcosine + Urea  (cytosol)
   Genes: k141_57_18

7. Carnitine 3 dehydrogenase
   L-Carnitine + NAD+ -> 3 dehydrocarnitine + H+ + NADH  (cytosol)

8. 3 oxoacid CoA transferase  Succinyl CoA dehydrocarnitine
   3 dehydrocarnitine + Succinyl-CoA -> 3 dehydrocarnitine coenzyme A + Succinate  (cytosol)
   Genes: k141_99_31 and k141_99_32

9. Glycine betaine CoA C acetyltransferase
   CoA + 3 dehydrocarnitine coenzyme A <-> Acetyl-CoA + Glycine betaine coenzyme A  (cytosol)
   Genes: k141_256_29

10. Glycine betaine CoA thioesterase
   Glycine betaine coenzyme A + H2O -> CoA + Glycine betaine + H+  (cytosol)

11. Gamma glutamyl delta amino valeric acid hydrolase
   Gamma glutamyl gamma delta Aminovalerate acid + H2O -> 5-Aminopentanoate + L-Glutamate  (cytosol)
   Genes: k141_249_49

12. Gamma glutamyl cadaverine synthase
   1,5-Diaminopentane + ATP + L-Glutamate -> ADP + Gamma glutamyl cadaverine synthase + H+ + Phosphate  (cytosol)
   Genes: k141_249_48

13. Gamma glutamyl cadaverine oxidase
   Gamma glutamyl cadaverine synthase + H2O + O2 -> Gamma glutamyl delta Aminopentanal + Hydrogen peroxide + Ammonium  (cytosol)
   Genes: k141_249_52

14. Gamma glutamyl delta aminovalerate dehydrogenase
   Gamma glutamyl delta Aminopentanal + H2O + NAD+ <-> Gamma glutamyl gamma delta Aminovalerate acid + 2 H+ + NADH  (cytosol)
   Genes: k141_249_51

15. Gamma glutamyl diaminopropane synthase
   1 3 Diaminopropane + ATP + L-Glutamate -> ADP + Gamma glutamyl diaminopropane + H+ + Phosphate  (cytosol)
   Genes: k141_249_48

16. Gamma glutamyl diaminopropane oxidase
   Gamma glutamyl diaminopropane + H2O + O2 -> Gamma glutamyl beta Aminopropion aldehyde + Hydrogen peroxide + Ammonium  (cytosol)
   Genes: k141_249_52

17. Gamma glutamyl beta aminopropionate dehydrogenase
   Gamma glutamyl beta Aminopropion aldehyde + H2O + NAD+ <-> Gamma glutamyl gamma beta Aminopropionate + 2 H+ + NADH  (cytosol)
   Genes: k141_249_51

18. Gamma glutamyl beta aminopropionic acid hydrolase
   Gamma glutamyl gamma beta Aminopropionate + H2O -> Beta-Alanine + L-Glutamate  (cytosol)
   Genes: k141_249_49

19. Gamma glutamyl spermidine synthase
   ATP + L-Glutamate + Spermidine -> ADP + Gamma glutamyl spermidine + H+ + Phosphate  (cytosol)
   Genes: k141_249_48

20. Gamma glutamyl spermidine oxidase
   Gamma glutamyl spermidine + H2O + O2 -> 1 3 Diaminopropane + Gamma-glutamyl-gamma-butyraldehyde + Hydrogen peroxide  (cytosol)
   Genes: k141_249_52

21. Gamma glutamyl gamma aminobutyric acid dehydrogenase
   Gamma-glutamyl-gamma-butyraldehyde + H2O + NAD+ <-> Gamma-glutamyl-gamma aminobutyric acid + 2 H+ + NADH  (cytosol)
   Genes: k141_249_51